AGORA2 Streptococcus pneumoniae NP141: Propanoate metabolism
Organism: Streptococcus pneumoniae NP141
3 reactions and 4 genes.

- 2-Oxobutanoate + Coenzyme A → Formate + Propanoyl-CoA in the cytosol. 2-Oxobutanoate formate lyase (EC 2.3.1.54), encoded by CN74_RS07930 or CN74_RS04325. MetaNetX MNXR3938.
- hydrogenphosphate + Propanoyl-CoA → Coenzyme A + Propanoyl phosphate in the cytosol. Phosphate acetyltransferase (EC 2.3.1.8), encoded by CN74_RS09715. MetaNetX MNXR4501.
- ADP + Propanoyl phosphate ⇌ ATP + Propionate in the cytosol. Propionate kinase (EC 2.7.2.1), encoded by CN74_RS04870. MetaNetX MNXR4375.

Genes: CN74_RS07930, CN74_RS04325, CN74_RS04870, CN74_RS09715